One subsystem of AGORA2 Staphylococcus epidermidis VCU144, a genome-scale metabolic model of Staphylococcus epidermidis VCU144, version 2.01: 3 reactions and 3 genes.

reaction | equation | compartment | EC | gene rule | PMID
6, 7-Dihydropteridine Reductase | 6,7-dihydrobiopterin + H+ + NADH => NAD+ + 5,6,7,8-tetrahydrobiopterin | cytosol | 1.5.1.34 | SEVCU144_RS05205 or SEVCU144_RS05680 | -
GTP Cyclohydrolase I | GTP + H2O => 7,8-dihydroneopterin 3-triphosphate(4-) + Formate + H+ | cytosol | 3.5.4.16 | 904347.3.669_2.peg | -
NADPH:6, 7-Dihydropteridine Oxidoreductase Ec:1.5.1.34 | 6,7-dihydrobiopterin + H+ + NADPH => NADP+ + 5,6,7,8-tetrahydrobiopterin | cytosol | - | SEVCU144_RS05205 or SEVCU144_RS05680 | -

Subsystem: Tetrahydrobiopterin metabolism